AGORA2 Acinetobacter baumannii MDR ZJ06: Fatty acid synthesis
Organism: Acinetobacter baumannii MDR ZJ06
131 reactions and 28 genes.

1. 10-methyl-trans-undec-2-enoyl-ACPNAD+ oxidoreductase (A-specific), EC 1.3.1.9
   10-methyl-trans-undec-2-enoyl-ACP + H+ + NADH -> 10-methyl-undecanoyl-ACP + NAD+  (cytosol)
   Genes: ABZJ_RS02960

2. 10-methyl-undecanoyl-ACPmalonyl-[acyl-carrier-protein] C-acyltransferase (decarboxylating), EC 2.3.1.41
   10-methyl-undecanoyl-ACP + H+ + Malonyl-[acyl-carrier protein] -> 12-methyl-3-oxo-tridecanoyl-ACP + acyl carrier protein + CO2  (cytosol)
   Genes: ABZJ_RS06700 and unknown gene

3. 12-methyl-3-oxo-tridecanoyl-ACPNADP+ oxidoreductase, EC 1.1.1.100
   12-methyl-3-oxo-tridecanoyl-ACP + H+ + NADPH <-> 12-methyl-3-hydroxy-tridecanoyl-ACP + NADP+  (cytosol)
   Genes: ABZJ_RS04190 or ABZJ_RS10610 or ABZJ_RS11855 or ABZJ_RS05445 or ABZJ_RS05380

4. Fatty-acyl-ACP synthase (n-C14:0ACP), reversed
   acyl carrier protein + CO2 + H2O + Myristoyl-ACP (n-C14:0ACP) + 2 NADP+ -> Dodecanoyl-ACP (n-C12:0ACP) + 3 H+ + Malonyl-[acyl-carrier protein] + 2 NADPH  (cytosol)

5. 3-oxoacyl-[acyl-carrier-protein] synthase (n-C14:0), EC 2.3.1.41
   Dodecanoyl-ACP (n-C12:0ACP) + H+ + Malonyl-[acyl-carrier protein] -> 3-Oxotetradecanoyl-[acyl-carrier protein] + acyl carrier protein + CO2  (cytosol)
   Genes: (ABZJ_RS06700 and unknown gene) or (ABZJ_RS00610 or ABZJ_RS04405)

6. 3-oxoacyl-[acyl-carrier-protein] reductase (n-C14:0), EC 1.1.1.100
   3-Oxotetradecanoyl-[acyl-carrier protein] + H+ + NADPH <-> (R)-3-Hydroxytetradecanoyl-[acyl-carrier protein] + NADP+  (cytosol)
   Genes: ABZJ_RS05380 or ABZJ_RS04190 or ABZJ_RS10610 or ABZJ_RS11855 or ABZJ_RS05445

7. 3-hydroxyacyl-[acyl-carrier-protein] dehydratase (n-C14:0), EC 4.2.1.59
   (R)-3-Hydroxytetradecanoyl-[acyl-carrier protein] -> H2O + trans-Tetradec-2-enoyl-[acyl-carrier protein]  (cytosol)

8. enoyl-[acyl-carrier-protein] reductase (NADH) (n-C14:0), EC 1.3.1.9
   H+ + NADH + trans-Tetradec-2-enoyl-[acyl-carrier protein] -> Myristoyl-ACP (n-C14:0ACP) + NAD+  (cytosol)
   Genes: ABZJ_RS02960

9. 3-oxoacyl-[acyl-carrier-protein] synthase (n-C16:0), EC 2.3.1.41
   H+ + Malonyl-[acyl-carrier protein] + Myristoyl-ACP (n-C14:0ACP) -> 3-Oxohexadecanoyl-[acyl-carrier protein] + acyl carrier protein + CO2  (cytosol)
   Genes: (ABZJ_RS06700 and unknown gene) or (ABZJ_RS00610 or ABZJ_RS04405)

10. 3-oxoacyl-[acyl-carrier-protein] reductase (n-C16:0), EC 1.1.1.100
   3-Oxohexadecanoyl-[acyl-carrier protein] + H+ + NADPH <-> R-3-hydroxypalmitoyl-[acyl-carrier protein] + NADP+  (cytosol)
   Genes: ABZJ_RS04190 or ABZJ_RS11855 or ABZJ_RS10610 or ABZJ_RS05445 or ABZJ_RS05380

11. 3-oxoacyl-[acyl-carrier-protein] synthase (n-C10:0), EC 2.3.1.41
   H+ + Malonyl-[acyl-carrier protein] + Octanoyl-ACP (n-C8:0ACP) -> 3-Oxodecanoyl-[acyl-carrier protein] + acyl carrier protein + CO2  (cytosol)
   Genes: (ABZJ_RS06700 and unknown gene) or (ABZJ_RS04405 or ABZJ_RS00610)

12. 3-oxoacyl-[acyl-carrier-protein] reductase (n-C10:0), EC 1.1.1.100
   3-Oxodecanoyl-[acyl-carrier protein] + H+ + NADPH <-> (R)-3-Hydroxydecanoyl-[acyl-carrier protein] + NADP+  (cytosol)
   Genes: ABZJ_RS05380 or ABZJ_RS04190 or ABZJ_RS10610 or ABZJ_RS11855 or ABZJ_RS05445

13. 3-hydroxyacyl-[acyl-carrier-protein] dehydratase (n-C10:0), EC 4.2.1.59
   (R)-3-Hydroxydecanoyl-[acyl-carrier protein] -> H2O + trans-Dec-2-enoyl-[acyl-carrier protein]  (cytosol)

14. enoyl-[acyl-carrier-protein] reductase (NADH) (n-C10:0), EC 1.3.1.9
   H+ + NADH + trans-Dec-2-enoyl-[acyl-carrier protein] -> Decanoyl-ACP (n-C10:0ACP) + NAD+  (cytosol)
   Genes: ABZJ_RS02960

15. 3-oxoacyl-[acyl-carrier-protein] synthase (n-C12:0), EC 2.3.1.41
   Decanoyl-ACP (n-C10:0ACP) + H+ + Malonyl-[acyl-carrier protein] -> 3-Oxododecanoyl-[acyl-carrier protein] + acyl carrier protein + CO2  (cytosol)
   Genes: (ABZJ_RS06700 and unknown gene) or (ABZJ_RS00610 or ABZJ_RS04405)

16. 3-oxoacyl-[acyl-carrier-protein] reductase (n-C12:0), EC 1.1.1.100
   3-Oxododecanoyl-[acyl-carrier protein] + H+ + NADPH <-> (R)-3-Hydroxydodecanoyl-[acyl-carrier protein] + NADP+  (cytosol)
   Genes: ABZJ_RS04190 or ABZJ_RS05445 or ABZJ_RS11855 or ABZJ_RS10610 or ABZJ_RS05380

17. 3-hydroxyacyl-[acyl-carrier-protein] dehydratase (n-C12:0), EC 4.2.1.59
   (R)-3-Hydroxydodecanoyl-[acyl-carrier protein] -> H2O + trans-Dodec-2-enoyl-[acyl-carrier protein]  (cytosol)

18. enoyl-[acyl-carrier-protein] reductase (NADH) (n-C12:0), EC 1.3.1.9
   H+ + NADH + trans-Dodec-2-enoyl-[acyl-carrier protein] -> Dodecanoyl-ACP (n-C12:0ACP) + NAD+  (cytosol)
   Genes: ABZJ_RS02960

19. 10-methyl-dodecanoyl-ACPmalonyl-[acyl-carrier-protein] C-acyltransferase (decarboxylating), EC 2.3.1.41
   10-methyl-dodecanoyl-ACP + H+ + Malonyl-[acyl-carrier protein] -> 12-methyl-3-oxo-tetra-decanoyl-ACP + acyl carrier protein + CO2  (cytosol)
   Genes: ABZJ_RS06700 and unknown gene

20. 12-methyl-3-oxo-tetra-decanoyl-ACPNADP+ oxidoreductase, EC 1.1.1.100
   12-methyl-3-oxo-tetra-decanoyl-ACP + H+ + NADPH <-> 12-methyl-3-hydroxy-tetra-decanoyl-ACP + NADP+  (cytosol)
   Genes: ABZJ_RS10610 or ABZJ_RS11855 or ABZJ_RS05445 or ABZJ_RS04190 or ABZJ_RS05380

21. 12-methyl-3-hydroxy-tetra-decanoyl-ACP hydro-lyase, EC 4.2.1.59
   12-methyl-3-hydroxy-tetra-decanoyl-ACP -> 12-methyl-trans-tetra-dec-2-enoyl-ACP + H2O  (cytosol)

22. 12-methyl-trans-tetra-dec-2-enoyl-ACPNAD+ oxidoreductase (A-specific), EC 1.3.1.9
   12-methyl-trans-tetra-dec-2-enoyl-ACP + H+ + NADH -> 12-methyl-tetra-decanoyl-ACP + NAD+  (cytosol)
   Genes: ABZJ_RS02960

23. 12-methyl-tetra-decanoyl-ACPmalonyl-[acyl-carrier-protein] C-acyltransferase (decarboxylating), EC 2.3.1.41
   12-methyl-tetra-decanoyl-ACP + H+ + Malonyl-[acyl-carrier protein] -> 14-methyl-3-oxo-hexa-decanoyl-ACP + acyl carrier protein + CO2  (cytosol)
   Genes: unknown gene and ABZJ_RS06700

24. 14-methyl-3-oxo-hexa-decanoyl-ACPNADP+ oxidoreductase, EC 1.1.1.100
   14-methyl-3-oxo-hexa-decanoyl-ACP + H+ + NADPH <-> 14-methyl-3-hydroxy-hexa-decanoyl-ACP + NADP+  (cytosol)
   Genes: ABZJ_RS05380 or ABZJ_RS05445 or ABZJ_RS11855 or ABZJ_RS10610 or ABZJ_RS04190

25. 14-methyl-3-hydroxy-hexa-decanoyl-ACP hydro-lyase, EC 4.2.1.59
   14-methyl-3-hydroxy-hexa-decanoyl-ACP -> 14-methyl-trans-hexa-dec-2-enoyl-ACP + H2O  (cytosol)

26. 14-methyl-trans-hexa-dec-2-enoyl-ACPNAD+ oxidoreductase (A-specific), EC 1.3.1.9
   14-methyl-trans-hexa-dec-2-enoyl-ACP + H+ + NADH -> 14-methyl-hexa-decanoyl-ACP + NAD+  (cytosol)
   Genes: ABZJ_RS02960

27. 11-methyl-dodecanoyl-ACPmalonyl-[acyl-carrier-protein] C-acyltransferase (decarboxylating), EC 2.3.1.41
   11-methyl-dodecanoyl-ACP + H+ + Malonyl-[acyl-carrier protein] -> 13-methyl-3-oxo-tetra-decanoyl-ACP + acyl carrier protein + CO2  (cytosol)
   Genes: unknown gene and ABZJ_RS06700

28. 13-methyl-3-oxo-tetra-decanoyl-ACPNADP+ oxidoreductase, EC 1.1.1.100
   13-methyl-3-oxo-tetra-decanoyl-ACP + H+ + NADPH <-> 13-methyl-3-hydroxy-tetra-decanoyl-ACP + NADP+  (cytosol)
   Genes: ABZJ_RS04190 or ABZJ_RS05445 or ABZJ_RS11855 or ABZJ_RS10610 or ABZJ_RS05380

29. 13-methyl-3-hydroxy-tetra-decanoyl-ACP hydro-lyase, EC 4.2.1.59
   13-methyl-3-hydroxy-tetra-decanoyl-ACP -> 13-methyl-trans-tetra-dec-2-enoyl-ACP + H2O  (cytosol)

30. 13-methyl-trans-tetra-dec-2-enoyl-ACPNAD+ oxidoreductase (A-specific), EC 1.3.1.9
   13-methyl-trans-tetra-dec-2-enoyl-ACP + H+ + NADH -> 13-methyl-tetra-decanoyl-ACP + NAD+  (cytosol)
   Genes: ABZJ_RS02960

31. 13-methyl-tetra-decanoyl-ACPmalonyl-[acyl-carrier-protein] C-acyltransferase (decarboxylating), EC 2.3.1.41
   13-methyl-tetra-decanoyl-ACP + H+ + Malonyl-[acyl-carrier protein] -> 15-methyl-3-oxo-hexa-decanoyl-ACP + acyl carrier protein + CO2  (cytosol)
   Genes: ABZJ_RS06700 and unknown gene

32. 15-methyl-3-oxo-hexa-decanoyl-ACPNADP+ oxidoreductase, EC 1.1.1.100
   15-methyl-3-oxo-hexa-decanoyl-ACP + H+ + NADPH <-> 15-methyl-3-hydroxy-hexa-decanoyl-ACP + NADP+  (cytosol)
   Genes: ABZJ_RS04190 or ABZJ_RS11855 or ABZJ_RS05445 or ABZJ_RS10610 or ABZJ_RS05380

33. 15-methyl-3-hydroxy-hexa-decanoyl-ACP hydro-lyase, EC 4.2.1.59
   15-methyl-3-hydroxy-hexa-decanoyl-ACP -> 15-methyl-trans-hexa-dec-2-enoyl-ACP + H2O  (cytosol)

34. 15-methyl-trans-hexa-dec-2-enoyl-ACPNAD+ oxidoreductase (A-specific), EC 1.3.1.9
   15-methyl-trans-hexa-dec-2-enoyl-ACP + H+ + NADH -> 15-methyl-hexa-decanoyl-ACP + NAD+  (cytosol)
   Genes: ABZJ_RS02960

35. 12-methyl-tridecanoyl-ACPmalonyl-[acyl-carrier-protein] C-acyltransferase (decarboxylating), EC 2.3.1.41
   12-methyl-tridecanoyl-ACP + H+ + Malonyl-[acyl-carrier protein] -> 14-methyl-3-oxo-pentadecanoyl-ACP + acyl carrier protein + CO2  (cytosol)
   Genes: unknown gene and ABZJ_RS06700

36. 14-methyl-3-oxo-pentadecanoyl-ACPNADP+ oxidoreductase, EC 1.1.1.100
   14-methyl-3-oxo-pentadecanoyl-ACP + H+ + NADPH <-> 14-methyl-3-hydroxy-pentadecanoyl-ACP + NADP+  (cytosol)
   Genes: ABZJ_RS05380 or ABZJ_RS04190 or ABZJ_RS05445 or ABZJ_RS11855 or ABZJ_RS10610

37. 3-oxoacyl-[acyl-carrier-protein] synthase (n-C18:0), EC 2.3.1.41
   H+ + Malonyl-[acyl-carrier protein] + Palmitoyl-ACP (n-C16:0ACP) -> 3-Oxooctadecanoyl-[acyl-carrier protein] + acyl carrier protein + CO2  (cytosol)
   Genes: ABZJ_RS06700 and unknown gene

38. 3-oxoacyl-[acyl-carrier-protein] reductase (n-C18:0), EC 1.1.1.100
   3-Oxooctadecanoyl-[acyl-carrier protein] + H+ + NADPH <-> (R)-3-Hydroxyoctadecanoyl-[acyl-carrier protein] + NADP+  (cytosol)
   Genes: ABZJ_RS11855 or ABZJ_RS05445 or ABZJ_RS10610 or ABZJ_RS04190 or ABZJ_RS05380

39. 3-hydroxyacyl-[acyl-carrier-protein] dehydratase (n-C18:0), EC 4.2.1.59
   (R)-3-Hydroxyoctadecanoyl-[acyl-carrier protein] -> H2O + trans-octadec-2-enoyl-[acyl-carrier protein]  (cytosol)

40. enoyl-[acyl-carrier-protein] reductase (NADH) (n-C18:0), EC 1.3.1.9
   H+ + NADH + trans-octadec-2-enoyl-[acyl-carrier protein] -> NAD+ + Octadecanoyl-ACP (n-C18:0ACP)  (cytosol)
   Genes: ABZJ_RS02960

41. 2-methylpropionyl-ACPmalonyl-[acyl-carrier-protein] C-acyltransferase (decarboxylating), EC 2.3.1.41
   2-methylpropionyl-ACP,isobutyryl-ACP + H+ + Malonyl-[acyl-carrier protein] -> 4-methyl-3-oxo-pentanoyl-ACP + acyl carrier protein + CO2  (cytosol)
   Genes: ABZJ_RS06700 and unknown gene

42. 4-methyl-3-oxo-pentanoyl-ACPNADP+ oxidoreductase, EC 1.1.1.100
   4-methyl-3-oxo-pentanoyl-ACP + H+ + NADPH <-> 4-methyl-3-hydroxy-pentanoyl-ACP + NADP+  (cytosol)
   Genes: ABZJ_RS05380 or ABZJ_RS11855 or ABZJ_RS05445 or ABZJ_RS10610 or ABZJ_RS04190

43. 3-methylbutanoyl-ACPmalonyl-[acyl-carrier-protein] C-acyltransferase (decarboxylating), EC 2.3.1.41
   3-methylbutanoyl-ACP,isovaleryl-ACP + H+ + Malonyl-[acyl-carrier protein] -> 5-methyl-3-oxo-hexanoyl-ACP + acyl carrier protein + CO2  (cytosol)
   Genes: ABZJ_RS06700 and unknown gene

44. 5-methyl-3-oxo-hexanoyl-ACPNADP+ oxidoreductase, EC 1.1.1.100
   5-methyl-3-oxo-hexanoyl-ACP + H+ + NADPH <-> 5-methyl-3-hydroxy-hexanoyl-ACP + NADP+  (cytosol)
   Genes: ABZJ_RS05380 or ABZJ_RS11855 or ABZJ_RS05445 or ABZJ_RS10610 or ABZJ_RS04190

45. 5-methyl-3-hydroxy-hexanoyl-ACP hydro-lyase, EC 4.2.1.59
   5-methyl-3-hydroxy-hexanoyl-ACP -> 5-methyl-trans-hex-2-enoyl-ACP + H2O  (cytosol)

46. 5-methyl-trans-hex-2-enoyl-ACPNAD+ oxidoreductase (A-specific), EC 1.3.1.9
   5-methyl-trans-hex-2-enoyl-ACP + H+ + NADH -> 5-methyl-hexanoyl-ACP + NAD+  (cytosol)
   Genes: ABZJ_RS02960

47. 5-methyl-hexanoyl-ACPmalonyl-[acyl-carrier-protein] C-acyltransferase (decarboxylating), EC 2.3.1.41
   5-methyl-hexanoyl-ACP + H+ + Malonyl-[acyl-carrier protein] -> 7-methyl-3-oxo-octanoyl-ACP + acyl carrier protein + CO2  (cytosol)
   Genes: unknown gene and ABZJ_RS06700

48. 7-methyl-3-oxo-octanoyl-ACPNADP+ oxidoreductase, EC 1.1.1.100
   7-methyl-3-oxo-octanoyl-ACP + H+ + NADPH <-> 7-methyl-3-hydroxy-octanoyl-ACP + NADP+  (cytosol)
   Genes: ABZJ_RS04190 or ABZJ_RS10610 or ABZJ_RS11855 or ABZJ_RS05445 or ABZJ_RS05380

49. 7-methyl-3-hydroxy-octanoyl-ACP hydro-lyase, EC 4.2.1.59
   7-methyl-3-hydroxy-octanoyl-ACP -> 7-methyl-trans-oct-2-enoyl-ACP + H2O  (cytosol)

50. 7-methyl-trans-oct-2-enoyl-ACPNAD+ oxidoreductase (A-specific), EC 1.3.1.9
   7-methyl-trans-oct-2-enoyl-ACP + H+ + NADH -> 7-methyl-octanoyl-ACP + NAD+  (cytosol)
   Genes: ABZJ_RS02960

51. 7-methyl-octanoyl-ACPmalonyl-[acyl-carrier-protein] C-acyltransferase (decarboxylating), EC 2.3.1.41
   7-methyl-octanoyl-ACP + H+ + Malonyl-[acyl-carrier protein] -> 9-methyl-3-oxo-decanoyl-ACP + acyl carrier protein + CO2  (cytosol)
   Genes: unknown gene and ABZJ_RS06700

52. 9-methyl-3-oxo-decanoyl-ACPNADP+ oxidoreductase, EC 1.1.1.100
   9-methyl-3-oxo-decanoyl-ACP + H+ + NADPH <-> 9-methyl-3-hydroxy-decanoyl-ACP + NADP+  (cytosol)
   Genes: ABZJ_RS05380 or ABZJ_RS10610 or ABZJ_RS11855 or ABZJ_RS05445 or ABZJ_RS04190

53. 9-methyl-3-hydroxy-decanoyl-ACP hydro-lyase, EC 4.2.1.59
   9-methyl-3-hydroxy-decanoyl-ACP -> 9-methyl-trans-dec-2-enoyl-ACP + H2O  (cytosol)

54. 9-methyl-trans-dec-2-enoyl-ACPNAD+ oxidoreductase (A-specific), EC 1.3.1.9
   9-methyl-trans-dec-2-enoyl-ACP + H+ + NADH -> 9-methyl-decanoyl-ACP + NAD+  (cytosol)
   Genes: ABZJ_RS02960

55. 9-methyl-decanoyl-ACPmalonyl-[acyl-carrier-protein] C-acyltransferase (decarboxylating), EC 2.3.1.41
   9-methyl-decanoyl-ACP + H+ + Malonyl-[acyl-carrier protein] -> 11-methyl-3-oxo-dodecanoyl-ACP + acyl carrier protein + CO2  (cytosol)
   Genes: unknown gene and ABZJ_RS06700

56. 11-methyl-3-oxo-dodecanoyl-ACPNADP+ oxidoreductase, EC 1.1.1.100
   11-methyl-3-oxo-dodecanoyl-ACP + H+ + NADPH <-> 11-methyl-3-hydroxy-dodecanoyl-ACP + NADP+  (cytosol)
   Genes: ABZJ_RS10610 or ABZJ_RS11855 or ABZJ_RS05445 or ABZJ_RS04190 or ABZJ_RS05380

57. 11-methyl-3-hydroxy-dodecanoyl-ACP hydro-lyase, EC 4.2.1.59
   11-methyl-3-hydroxy-dodecanoyl-ACP -> 11-methyl-trans-dodec-2-enoyl-ACP + H2O  (cytosol)

58. 11-methyl-trans-dodec-2-enoyl-ACPNAD+ oxidoreductase (A-specific), EC 1.3.1.9
   11-methyl-trans-dodec-2-enoyl-ACP + H+ + NADH -> 11-methyl-dodecanoyl-ACP + NAD+  (cytosol)
   Genes: ABZJ_RS02960

59. 4-methyl-3-oxo-hexanoyl-ACPmalonyl-[acyl-carrier-protein] C-acyltransferase (decarboxylating), EC 2.3.1.41
   2-methylbutanoyl-ACP,2-methylbutyryl-ACP + H+ + Malonyl-[acyl-carrier protein] -> 4-methyl-3-oxo-hexanoyl-ACP + acyl carrier protein + CO2  (cytosol)
   Genes: ABZJ_RS06700 and unknown gene

60. 4-methyl-3-oxo-hexanoyl-ACPNADP+ oxidoreductase, EC 1.1.1.100
   4-methyl-3-oxo-hexanoyl-ACP + H+ + NADPH <-> 4-methyl-3-hydroxy-hexanoyl-ACP + NADP+  (cytosol)
   Genes: ABZJ_RS05380 or ABZJ_RS05445 or ABZJ_RS11855 or ABZJ_RS10610 or ABZJ_RS04190

61. 4-methyl-3-hydroxy-hexanoyl-ACP hydro-lyase, EC 4.2.1.59
   4-methyl-3-hydroxy-hexanoyl-ACP -> 4-methyl-trans-hex-2-enoyl-ACP + H2O  (cytosol)

62. 4-methyl-trans-hex-2-enoyl-ACPNAD+ oxidoreductase (A-specific), EC 1.3.1.9
   4-methyl-trans-hex-2-enoyl-ACP + H+ + NADH -> 4-methyl-hexanoyl-ACP + NAD+  (cytosol)
   Genes: ABZJ_RS02960

63. 4-methyl-hexanoyl-ACPmalonyl-[acyl-carrier-protein] C-acyltransferase (decarboxylating), EC 2.3.1.41
   4-methyl-hexanoyl-ACP + H+ + Malonyl-[acyl-carrier protein] -> 6-methyl-3-oxo-octanoyl-ACP + acyl carrier protein + CO2  (cytosol)
   Genes: ABZJ_RS06700 and unknown gene

64. 6-methyl-3-oxo-octanoyl-ACPNADP+ oxidoreductase, EC 1.1.1.100
   6-methyl-3-oxo-octanoyl-ACP + H+ + NADPH <-> 6-methyl-3-hydroxy-octanoyl-ACP + NADP+  (cytosol)
   Genes: ABZJ_RS05380 or ABZJ_RS04190 or ABZJ_RS11855 or ABZJ_RS10610 or ABZJ_RS05445

65. 6-methyl-3-hydroxy-octanoyl-ACP hydro-lyase, EC 4.2.1.59
   6-methyl-3-hydroxy-octanoyl-ACP -> 6-methyl-trans-oct-2-enoyl-ACP + H2O  (cytosol)

66. 6-methyl-trans-oct-2-enoyl-ACPNAD+ oxidoreductase (A-specific), EC 1.3.1.9
   6-methyl-trans-oct-2-enoyl-ACP + H+ + NADH -> 6-methyl-octanoyl-ACP + NAD+  (cytosol)
   Genes: ABZJ_RS02960

67. 6-methyl-octanoyl-ACPmalonyl-[acyl-carrier-protein] C-acyltransferase (decarboxylating), EC 2.3.1.41
   6-methyl-octanoyl-ACP + H+ + Malonyl-[acyl-carrier protein] -> 8-methyl-3-oxo-decanoyl-ACP + acyl carrier protein + CO2  (cytosol)
   Genes: ABZJ_RS06700 and unknown gene

68. 8-methyl-3-oxo-decanoyl-ACPNADP+ oxidoreductase, EC 1.1.1.100
   8-methyl-3-oxo-decanoyl-ACP + H+ + NADPH <-> 8-methyl-3-hydroxy-decanoyl-ACP + NADP+  (cytosol)
   Genes: ABZJ_RS05380 or ABZJ_RS04190 or ABZJ_RS10610 or ABZJ_RS11855 or ABZJ_RS05445

69. 8-methyl-3-hydroxy-decanoyl-ACP hydro-lyase, EC 4.2.1.59
   8-methyl-3-hydroxy-decanoyl-ACP -> 8-methyl-trans-dec-2-enoyl-ACP + H2O  (cytosol)

70. 8-methyl-trans-dec-2-enoyl-ACPNAD+ oxidoreductase (A-specific), EC 1.3.1.9
   8-methyl-trans-dec-2-enoyl-ACP + H+ + NADH -> 8-methyl-decanoyl-ACP + NAD+  (cytosol)
   Genes: ABZJ_RS02960

71. 8-methyl-decanoyl-ACPmalonyl-[acyl-carrier-protein] C-acyltransferase (decarboxylating), EC 2.3.1.41
   8-methyl-decanoyl-ACP + H+ + Malonyl-[acyl-carrier protein] -> 10-methyl-3-oxo-dodecanoyl-ACP + acyl carrier protein + CO2  (cytosol)
   Genes: unknown gene and ABZJ_RS06700

72. 10-methyl-3-oxo-dodecanoyl-ACPNADP+ oxidoreductase, EC 1.1.1.100
   10-methyl-3-oxo-dodecanoyl-ACP + H+ + NADPH <-> 10-methyl-3-hydroxy-dodecanoyl-ACP + NADP+  (cytosol)
   Genes: ABZJ_RS11855 or ABZJ_RS05445 or ABZJ_RS10610 or ABZJ_RS04190 or ABZJ_RS05380

73. 10-methyl-3-hydroxy-dodecanoyl-ACP hydro-lyase, EC 4.2.1.59
   10-methyl-3-hydroxy-dodecanoyl-ACP -> 10-methyl-trans-dodec-2-enoyl-ACP + H2O  (cytosol)

74. 10-methyl-trans-dodec-2-enoyl-ACPNAD+ oxidoreductase (A-specific), EC 1.3.1.9
   10-methyl-trans-dodec-2-enoyl-ACP + H+ + NADH -> 10-methyl-dodecanoyl-ACP + NAD+  (cytosol)
   Genes: ABZJ_RS02960

75. 4-methyl-pentanoyl-ACPmalonyl-[acyl-carrier-protein] C-acyltransferase (decarboxylating), EC 2.3.1.41
   4-methyl-pentanoyl-ACP + H+ + Malonyl-[acyl-carrier protein] -> 6-methyl-3-oxo-heptanoyl-ACP + acyl carrier protein + CO2  (cytosol)
   Genes: ABZJ_RS06700 and unknown gene

76. 6-methyl-3-oxo-heptanoyl-ACPNADP+ oxidoreductase, EC 1.1.1.100
   6-methyl-3-oxo-heptanoyl-ACP + H+ + NADPH <-> 6-methyl-3-hydroxy-heptanoyl-ACP + NADP+  (cytosol)
   Genes: ABZJ_RS05380 or ABZJ_RS11855 or ABZJ_RS05445 or ABZJ_RS10610 or ABZJ_RS04190

77. 3-oxoacyl-[acyl-carrier-protein] synthase (n-C6:0), EC 2.3.1.41
   Butyryl-ACP (n-C4:0ACP) + H+ + Malonyl-[acyl-carrier protein] -> 3-Oxohexanoyl-[acyl-carrier protein] + acyl carrier protein + CO2  (cytosol)
   Genes: (unknown gene and ABZJ_RS06700) or (ABZJ_RS04405 or ABZJ_RS00610)

78. 3-oxoacyl-[acyl-carrier-protein] reductase (n-C6:0), EC 1.1.1.100
   3-Oxohexanoyl-[acyl-carrier protein] + H+ + NADPH <-> (R)-3-Hydroxyhexanoyl-[acyl-carrier protein] + NADP+  (cytosol)
   Genes: ABZJ_RS04190 or ABZJ_RS11855 or ABZJ_RS10610 or ABZJ_RS05445 or ABZJ_RS05380

79. 3-hydroxyacyl-[acyl-carrier-protein] dehydratase (n-C6:0), EC 4.2.1.59
   (R)-3-Hydroxyhexanoyl-[acyl-carrier protein] -> H2O + trans-Hex-2-enoyl-[acyl-carrier protein]  (cytosol)

80. enoyl-[acyl-carrier-protein] reductase (NADH) (n-C6:0), EC 1.3.1.9
   H+ + NADH + trans-Hex-2-enoyl-[acyl-carrier protein] -> Hexanoyl-ACP (n-C6:0ACP) + NAD+  (cytosol)
   Genes: ABZJ_RS02960

81. 3-oxoacyl-[acyl-carrier-protein] synthase (n-C8:0), EC 2.3.1.41
   H+ + Hexanoyl-ACP (n-C6:0ACP) + Malonyl-[acyl-carrier protein] -> 3-Oxooctanoyl-[acyl-carrier protein] + acyl carrier protein + CO2  (cytosol)
   Genes: (unknown gene and ABZJ_RS06700) or (ABZJ_RS00610 or ABZJ_RS04405)

82. 3-oxoacyl-[acyl-carrier-protein] reductase (n-C8:0), EC 1.1.1.100
   3-Oxooctanoyl-[acyl-carrier protein] + H+ + NADPH <-> (R)-3-Hydroxyoctanoyl-[acyl-carrier protein] + NADP+  (cytosol)
   Genes: ABZJ_RS05380 or ABZJ_RS04190 or ABZJ_RS10610 or ABZJ_RS11855 or ABZJ_RS05445

83. 3-hydroxyacyl-[acyl-carrier-protein] dehydratase (n-C8:0), EC 4.2.1.59
   (R)-3-Hydroxyoctanoyl-[acyl-carrier protein] -> H2O + trans-Oct-2-enoyl-[acyl-carrier protein]  (cytosol)

84. enoyl-[acyl-carrier-protein] reductase (NADH) (n-C8:0), EC 1.3.1.9
   H+ + NADH + trans-Oct-2-enoyl-[acyl-carrier protein] -> NAD+ + Octanoyl-ACP (n-C8:0ACP)  (cytosol)
   Genes: ABZJ_RS02960

85. 6-methyl-heptanoyl-ACPmalonyl-[acyl-carrier-protein] C-acyltransferase (decarboxylating), EC 2.3.1.41
   6-methyl-heptanoyl-ACP + H+ + Malonyl-[acyl-carrier protein] -> 8-methyl-3-oxo-nonanoyl-ACP + acyl carrier protein + CO2  (cytosol)
   Genes: unknown gene and ABZJ_RS06700

86. 8-methyl-3-oxo-nonanoyl-ACPNADP+ oxidoreductase, EC 1.1.1.100
   8-methyl-3-oxo-nonanoyl-ACP + H+ + NADPH <-> 8-methyl-3-hydroxy-nonanoyl-ACP + NADP+  (cytosol)
   Genes: ABZJ_RS05445 or ABZJ_RS11855 or ABZJ_RS10610 or ABZJ_RS04190 or ABZJ_RS05380

87. 8-methyl-nonanoyl-ACPmalonyl-[acyl-carrier-protein] C-acyltransferase (decarboxylating), EC 2.3.1.41
   8-methyl-nonanoyl-ACP + H+ + Malonyl-[acyl-carrier protein] -> 10-methyl-3-oxo-undecanoyl-ACP + acyl carrier protein + CO2  (cytosol)
   Genes: ABZJ_RS06700 and unknown gene

88. 10-methyl-3-oxo-undecanoyl-ACPNADP+ oxidoreductase, EC 1.1.1.100
   10-methyl-3-oxo-undecanoyl-ACP + H+ + NADPH <-> 10-methyl-3-hydroxy-undecanoyl-ACP + NADP+  (cytosol)
   Genes: ABZJ_RS05380 or ABZJ_RS04190 or ABZJ_RS11855 or ABZJ_RS05445 or ABZJ_RS10610

89. beta-ketoacyl-ACP synthase, EC 2.3.1.41
   Acetyl-ACP + H+ + Malonyl-[acyl-carrier protein] -> acyl carrier protein + Acetoacetyl-ACP + CO2  (cytosol)
   Genes: (ABZJ_RS06700 and unknown gene) or (ABZJ_RS00610 or ABZJ_RS04405)

90. 3-oxoacyl-[acyl-carrier-protein] reductase (n-C4:0), EC 1.1.1.100
   Acetoacetyl-ACP + H+ + NADPH <-> (3R)-3-Hydroxyacyl-[acyl-carrier protein] + NADP+  (cytosol)
   Genes: ABZJ_RS05445 or ABZJ_RS11855 or ABZJ_RS10610 or ABZJ_RS04190 or ABZJ_RS05380

91. 3-hydroxyacyl-[acyl-carrier-protein] dehydratase (n-C4:0), EC 4.2.1.59
   (3R)-3-Hydroxyacyl-[acyl-carrier protein] -> But-2-enoyl-[acyl-carrier protein] + H2O  (cytosol)

92. enoyl-[acyl-carrier-protein] reductase (NADH) (n-C4:0), EC 1.3.1.9
   But-2-enoyl-[acyl-carrier protein] + H+ + NADH -> Butyryl-ACP (n-C4:0ACP) + NAD+  (cytosol)
   Genes: ABZJ_RS02960

93. 12-methyl-trans-tridec-2-enoyl-ACPNAD+ oxidoreductase (A-specific), EC 1.3.1.9
   12-methyl-trans-tridec-2-enoyl-ACP + H+ + NADH -> 12-methyl-tridecanoyl-ACP + NAD+  (cytosol)
   Genes: ABZJ_RS02960

94. 14-methyl-trans-pentadec-2-enoyl-ACPNAD+ oxidoreductase (A-specific), EC 1.3.1.9
   14-methyl-trans-pentadec-2-enoyl-ACP + H+ + NADH -> 14-methyl-pentadecanoyl-ACP + NAD+  (cytosol)
   Genes: ABZJ_RS02960

95. enoyl-[acyl-carrier-protein] reductase (NADH) (n-C16:0), EC 1.3.1.9
   H+ + NADH + trans-Hexadec-2-enoyl-[acyl-carrier protein] -> NAD+ + Palmitoyl-ACP (n-C16:0ACP)  (cytosol)
   Genes: ABZJ_RS02960

96. 4-methyl-trans-pent-2-enoyl-ACPNAD+ oxidoreductase (A-specific), EC 1.3.1.9
   4-methyl-trans-pent-2-enoyl-ACP + H+ + NADH -> 4-methyl-pentanoyl-ACP + NAD+  (cytosol)
   Genes: ABZJ_RS02960

97. 6-methyl-trans-hept-2-enoyl-ACPNAD+ oxidoreductase (A-specific), EC 1.3.1.9
   6-methyl-trans-hept-2-enoyl-ACP + H+ + NADH -> 6-methyl-heptanoyl-ACP + NAD+  (cytosol)
   Genes: ABZJ_RS02960

98. 8-methyl-trans-non-2-enoyl-ACPNAD+ oxidoreductase (A-specific), EC 1.3.1.9
   8-methyl-trans-non-2-enoyl-ACP + H+ + NADH -> 8-methyl-nonanoyl-ACP + NAD+  (cytosol)
   Genes: ABZJ_RS02960

99. 3-hydroxyacyl-CoA dehydratase (3-hydroxyisobutyryl-CoA), EC 4.2.1.17
   2-Methylprop-2-enoyl-CoA + H2O -> (S)-3-Hydroxyisobutyryl-CoA  (cytosol)
   Genes: ABZJ_RS05315 or ABZJ_RS00730 or ABZJ_RS01835 or ABZJ_RS03135 or ABZJ_RS14800 or ABZJ_RS07660

100. 2-Methylprop-2-enoyl-CoA (2-Methylbut-2-enoyl-CoA), EC 4.2.1.17
   2-methylcrotonoyl-CoA(4-) + H2O <-> (2S,3S)-3-hydroxy-2-methylbutanoyl-CoA(4-)  (cytosol)
   Genes: (ABZJ_RS14800 or ABZJ_RS07660 or ABZJ_RS03135 or ABZJ_RS01835 or ABZJ_RS05315 or ABZJ_RS00730) or ABZJ_RS16200

101. 3-hydroxyacyl-CoA dehydrogenase (2-Methylacetoacetyl-CoA), EC 1.1.1.35
   (2S,3S)-3-hydroxy-2-methylbutanoyl-CoA(4-) + NAD+ <-> 2-methylacetoacetyl-CoA(4-) + H+ + NADH  (cytosol)
   Genes: (ABZJ_RS07685 or ABZJ_RS01835 or ABZJ_RS07030 or ABZJ_RS12315 or ABZJ_RS16200) and ABZJ_RS16200

102. Fatty-Acid- Coenzyme A Ligase (Tetradecanoate), EC 6.2.1.3
   ATP + CoA + tetradecanoate (n-C14:0) -> AMP + Diphosphate + Tetradecanoyl-CoA (n-C14:0CoA)  (cytosol)
   Genes: ABZJ_RS02290 or ABZJ_RS07785 or ABZJ_RS01175

103. C160 Fatty Acid Activation, EC 6.2.1.3
   ATP + CoA + Hexadecanoate (n-C16:0) -> AMP + Palmitoyl-CoA (n-C16:0CoA) + Diphosphate  (cytosol)
   Genes: ABZJ_RS01175 or ABZJ_RS07785 or ABZJ_RS02290

104. Fatty-Acid- Coenzyme A Ligase (Hexadecenoate)
   ATP + CoA + Hexadecenoate (n-C16:1) <-> AMP + Hexadecenoyl-CoA (n-C16:1CoA) + Diphosphate  (cytosol)
   Genes: ABZJ_RS02290 or ABZJ_RS07785 or ABZJ_RS01175

105. C180 Fatty Acid Activation, EC 6.2.1.3
   ATP + CoA + octadecanoate (n-C18:0) -> AMP + Diphosphate + Stearoyl-CoA (n-C18:0CoA)  (cytosol)
   Genes: ABZJ_RS07785 or ABZJ_RS01175 or ABZJ_RS02290

106. C181 Fatty Acid Activation, EC 6.2.1.3
   ATP + CoA + octadecenoate (n-C18:1) -> AMP + Octadecenoyl-CoA (n-C18:1CoA) + Diphosphate  (cytosol)
   Genes: ABZJ_RS02290 or ABZJ_RS07785 or ABZJ_RS01175

107. fatty-acid--CoA ligase (ANTEISO15), EC 6.2.1.3
   ATP + CoA + Fatty acid (Anteiso-C15:0) <-> fa4coa,Anteiso-C15:0 CoA Anteisopentadecanoyl-CoA + AMP + Diphosphate  (cytosol)
   Genes: ABZJ_RS02290 or ABZJ_RS07785 or ABZJ_RS01175

108. fatty-acid--CoA ligase (ANTEISO17), EC 6.2.1.3
   ATP + CoA + Fatty acid (Anteiso-C17:0) <-> fa12coa,Anteiso-C17:0 CoA Anteisoheptadecanoyl-CoA + AMP + Diphosphate  (cytosol)
   Genes: ABZJ_RS02290 or ABZJ_RS07785 or ABZJ_RS01175

109. fatty-acid--CoA ligase (ISO14), EC 6.2.1.3
   ATP + CoA + Fatty acid (Iso-C14:0) <-> AMP + fa1coa,Iso-C14:0 CoA Isotetradecanoyl-CoA + Diphosphate  (cytosol)
   Genes: ABZJ_RS02290 or ABZJ_RS01175 or ABZJ_RS07785

110. fatty-acid--CoA ligase (ISO15), EC 6.2.1.3
   ATP + CoA + Fatty acid (Iso-C15:0) <-> AMP + fa3coa,Iso-C15:0 CoA Isopentadecanoyl-CoA + Diphosphate  (cytosol)
   Genes: ABZJ_RS02290 or ABZJ_RS01175 or ABZJ_RS07785

111. fatty-acid--CoA ligase (ISO16), EC 6.2.1.3
   ATP + CoA + Fatty acid (iso-C16:0) <-> AMP + fa6coa,Iso-C16:0 CoA Isohexadecanoyl-CoA + Diphosphate  (cytosol)
   Genes: ABZJ_RS02290 or ABZJ_RS01175 or ABZJ_RS07785

112. fatty-acid--CoA ligase (ISO17), EC 6.2.1.3
   ATP + CoA + Fatty acid (Iso-C17:0) <-> AMP + fa11coa, Iso-C17:0 CoA Isoheptadecanoyl-CoA + Diphosphate  (cytosol)
   Genes: ABZJ_RS07785 or ABZJ_RS01175 or ABZJ_RS02290

113. 3-hydroxyacyl-CoA dehydrogenase (acetoacetyl-CoA), EC 1.1.1.35
   Acetoacetyl-CoA + H+ + NADH <-> (S)-3-hydroxybutanoyl-CoA(4-) + NAD+  (cytosol)
   Genes: ABZJ_RS16200 and (ABZJ_RS01835 or ABZJ_RS07685 or ABZJ_RS07030 or ABZJ_RS16200 or ABZJ_RS12315)

114. 3-hydroxyacyl-CoA dehydratase (3-hydroxybutanoyl-CoA), EC 4.2.1.17
   (S)-3-hydroxybutanoyl-CoA(4-) <-> crotonoyl-CoA(4-) + H2O  (cytosol)
   Genes: ABZJ_RS07660 or ABZJ_RS14800 or ABZJ_RS03135 or ABZJ_RS01835 or ABZJ_RS00730 or ABZJ_RS05315

115. 3-hydroxyacyl-CoA dehydrogenase (3-oxohexanoyl-CoA), EC 1.1.1.35
   3-Oxohexanoyl-CoA + H+ + NADH <-> (S)-3-Hydroxyhexanoyl-CoA + NAD+  (cytosol)
   Genes: ABZJ_RS16200 and (ABZJ_RS07685 or ABZJ_RS01835 or ABZJ_RS07030 or ABZJ_RS12315 or ABZJ_RS16200)

116. 3-hydroxyacyl-CoA dehydrogenase (3-oxooctanoyl-CoA), EC 1.1.1.35
   3-Oxooctanoyl-CoA + H+ + NADH <-> (S)-3-Hydroxyoctanoyl-CoA + NAD+  (cytosol)
   Genes: ABZJ_RS16200 and (ABZJ_RS12315 or ABZJ_RS16200 or ABZJ_RS01835 or ABZJ_RS07685 or ABZJ_RS07030)

117. 3-hydroxyacyl-CoA dehydratase (3-hydroxyoctanoyl-CoA), EC 4.2.1.17
   (S)-3-Hydroxyoctanoyl-CoA <-> H2O + trans-Oct-2-enoyl-CoA  (cytosol)
   Genes: ABZJ_RS03135 or ABZJ_RS14800 or ABZJ_RS07660 or ABZJ_RS05315 or ABZJ_RS00730 or ABZJ_RS01835

118. acyl-CoA dehydrogenase (octanoyl-CoA), reversed, EC 1.3.8.7, 1.3.8.8
   H+ + NADH + trans-Oct-2-enoyl-CoA -> NAD+ + Octanoyl-CoA (n-C8:0CoA)  (cytosol)
   Genes: ABZJ_RS16995 or ABZJ_RS16765 or ABZJ_RS13165 or ABZJ_RS00765 or ABZJ_RS13445 or ABZJ_RS10675

119. 3-hydroxyacyl-CoA dehydrogenase (3-oxodecanoyl-CoA), EC 1.1.1.35
   3-Oxodecanoyl-CoA + H+ + NADH <-> (S)-3-Hydroxydecanoyl-CoA + NAD+  (cytosol)
   Genes: (ABZJ_RS16200 or ABZJ_RS12315 or ABZJ_RS07030 or ABZJ_RS07685 or ABZJ_RS01835) and ABZJ_RS16200

120. 3-hydroxyacyl-CoA dehydratase (3-hydroxydecanoyl-CoA), EC 4.2.1.17
   (S)-3-Hydroxydecanoyl-CoA <-> trans-Dec-2-enoyl-CoA + H2O  (cytosol)
   Genes: ABZJ_RS03135 or ABZJ_RS14800 or ABZJ_RS07660 or ABZJ_RS05315 or ABZJ_RS00730 or ABZJ_RS01835

121. acyl-CoA dehydrogenase (decanoyl-CoA), reversed, EC 1.3.8.7, 1.3.8.8
   trans-Dec-2-enoyl-CoA + H+ + NADH -> Decanoyl-CoA (n-C10:0CoA) + NAD+  (cytosol)
   Genes: ABZJ_RS13445 or ABZJ_RS00765 or ABZJ_RS13165 or ABZJ_RS10675 or ABZJ_RS16765 or ABZJ_RS16995

122. 3-hydroxyacyl-CoA dehydrogenase (3-oxododecanoyl-CoA), EC 1.1.1.35
   3-Oxododecanoyl-CoA + H+ + NADH <-> (S)-3-Hydroxydodecanoyl-CoA + NAD+  (cytosol)
   Genes: (ABZJ_RS12315 or ABZJ_RS16200 or ABZJ_RS07685 or ABZJ_RS01835 or ABZJ_RS07030) and ABZJ_RS16200

123. 3-hydroxyacyl-CoA dehydratase (3-hydroxydodecanoyl-CoA), EC 4.2.1.17
   (S)-3-Hydroxydodecanoyl-CoA <-> trans-Dodec-2-enoyl-CoA + H2O  (cytosol)
   Genes: ABZJ_RS01835 or ABZJ_RS00730 or ABZJ_RS05315 or ABZJ_RS07660 or ABZJ_RS14800 or ABZJ_RS03135

124. acyl-CoA dehydrogenase (dodecanoyl-CoA), reversed, EC 1.3.8.7, 1.3.8.8
   trans-Dodec-2-enoyl-CoA + H+ + NADH -> Dodecanoyl-CoA (n-C12:0CoA) + NAD+  (cytosol)
   Genes: ABZJ_RS16995 or ABZJ_RS16765 or ABZJ_RS13165 or ABZJ_RS13445 or ABZJ_RS00765 or ABZJ_RS10675

125. 3-hydroxyacyl-CoA dehydrogenase (3-oxotetradecanoyl-CoA), EC 1.1.1.35
   3-Oxotetradecanoyl-CoA + H+ + NADH <-> (S)-3-Hydroxytetradecanoyl-CoA + NAD+  (cytosol)
   Genes: (ABZJ_RS12315 or ABZJ_RS16200 or ABZJ_RS01835 or ABZJ_RS07685 or ABZJ_RS07030) and ABZJ_RS16200

126. 3-hydroxyacyl-CoA dehydratase (3-hydroxytetradecanoyl-CoA), EC 4.2.1.17
   (S)-3-Hydroxytetradecanoyl-CoA <-> H2O + trans-Tetradec-2-enoyl-CoA  (cytosol)
   Genes: ABZJ_RS05315 or ABZJ_RS00730 or ABZJ_RS01835 or ABZJ_RS03135 or ABZJ_RS07660 or ABZJ_RS14800

127. acyl-CoA dehydrogenase (tetradecanoyl-CoA), reversed, EC 1.3.8.7, 1.3.8.8
   H+ + NADH + trans-Tetradec-2-enoyl-CoA -> NAD+ + Tetradecanoyl-CoA (n-C14:0CoA)  (cytosol)
   Genes: ABZJ_RS16995 or ABZJ_RS16765 or ABZJ_RS10675 or ABZJ_RS13165 or ABZJ_RS13445 or ABZJ_RS00765

128. 3-hydroxyacyl-CoA dehydrogenase (3-oxohexadecanoyl-CoA), EC 1.1.1.35
   3-oxopalmitoyl-CoA(4-) + H+ + NADH <-> (S)-3-Hydroxyhexadecanoyl-CoA + NAD+  (cytosol)
   Genes: ABZJ_RS16200 and (ABZJ_RS07030 or ABZJ_RS01835 or ABZJ_RS07685 or ABZJ_RS12315 or ABZJ_RS16200)

129. 3-hydroxyacyl-CoA dehydratase (3-hydroxyhexadecanoyl-CoA), EC 4.2.1.17
   (S)-3-Hydroxyhexadecanoyl-CoA <-> H2O + trans-Hexadec-2-enoyl-CoA  (cytosol)
   Genes: ABZJ_RS03135 or ABZJ_RS07660 or ABZJ_RS14800 or ABZJ_RS00730 or ABZJ_RS05315 or ABZJ_RS01835

130. acyl-CoA dehydrogenase (hexadecanoyl-CoA), irreversible, EC 1.3.8.7, 1.3.8.8
   H+ + trans-Hexadec-2-enoyl-CoA + NADH -> NAD+ + Palmitoyl-CoA (n-C16:0CoA)  (cytosol)
   Genes: ABZJ_RS16765 or ABZJ_RS16995 or ABZJ_RS00765 or ABZJ_RS13445 or ABZJ_RS13165 or ABZJ_RS10675

131. 3-hydroxyadipyl-CoA dehydrogenase (NADH), EC 1.1.1.35
   (3S)-3-Hydroxyadipyl-CoA + NAD+ -> H+ + NADH + 3-Oxoadipyl-CoA  (cytosol)
   Genes: (ABZJ_RS16200 or ABZJ_RS12315 or ABZJ_RS01835 or ABZJ_RS07685 or ABZJ_RS07030) and ABZJ_RS16200

Genes: ABZJ_RS05380, ABZJ_RS04190, ABZJ_RS10610, ABZJ_RS11855, ABZJ_RS05445, ABZJ_RS06700, ABZJ_RS04405, ABZJ_RS00610, ABZJ_RS16995, ABZJ_RS16765, ABZJ_RS13165, ABZJ_RS00765, ABZJ_RS13445, ABZJ_RS10675, ABZJ_RS02960, ABZJ_RS07660, ABZJ_RS14800, ABZJ_RS03135, ABZJ_RS01835, ABZJ_RS00730, ABZJ_RS05315, ABZJ_RS16200, ABZJ_RS02290, ABZJ_RS07785, ABZJ_RS01175, ABZJ_RS07685, ABZJ_RS07030, ABZJ_RS12315